SRR9221990.asm1 (Gibbons-Lab/2021_microbiome_course_data): Nucleotide Salvage Pathway
Organism: an organism or community that the file does not name
81 reactions and 43 genes.
The model file names no subsystems; reactions are grouped by the subsystem or pathway that their identifiers have in BiGG, VMH, KEGG or MetaCyc, so a group may be only a fragment of its pathway.

reaction | equation | compartment | EC | gene rule | PMID
ADK1: Adenylate kinase | AMP + ATP <-> 2 ADP | cytosol | 2.7.4.3 | k141_158_33 | -
ADK3: Adentylate kinase (GTP) | AMP + GTP <-> ADP + GDP | cytosol | 2.7.4.10, 2.7.4.4 | k141_118_35 or k141_158_33 | -
ADPRDP: ADPribose diphosphatase | ADPribose + H2O -> AMP + 2 H+ + Alpha-D-Ribose 5-phosphate | cytosol | 3.6.1.13 | k141_118_92 | -
AP4AS: Ap4A synthetase | 2 ATP + H+ -> P1,P4-Bis(5'-adenosyl) tetraphosphate + Diphosphate | cytosol | 2.7.7 | k141_23_29 | -
AP4AH: Ap4A hydrolase | P1,P4-Bis(5'-adenosyl) tetraphosphate + H2O -> 2 ADP + 2 H+ | cytosol | 3.6.1.41 | - | -
ATPHs: ATP amine hydrolysis (spontaneous) | ATP + H2O + H+ -> ITP + Ammonium | cytosol | 3.5.4.17, 3.5.4.18 | none (spontaneous) | -
ADK4: Adentylate kinase (ITP) | AMP + ITP <-> ADP + IDP | cytosol | - | k141_158_33 | -
NTP10: Nucleoside-triphosphatase (ITP) | H2O + ITP -> H+ + IDP + Phosphate | cytosol | 3.6.1.5 | k141_118_27 | -
NTPP9: Nucleoside triphosphate pyrophosphorylase (itp) | H2O + ITP -> H+ + IMP + Diphosphate | cytosol | 3.6.1.-, 3.6.1.8, 3.6.1.9 | k141_129_4 | -
CSND: Cytosine deaminase | Cytosine + H2O + H+ -> Ammonium + Uracil | cytosol | 3.5.4.1 | k141_177_11 | -
UPPRT: Uracil phosphoribosyltransferase | 5-Phospho-alpha-D-ribose 1-diphosphate + Uracil -> Diphosphate + UMP | cytosol | 2.4.2.9 | k141_256_31 or k141_276_18 | -
NTD2: 5'-nucleotidase (UMP) | H2O + UMP -> Phosphate + Uridine | cytosol | 3.1.3.5 | k141_134_7 | -
URIK1: Uridine kinase  ATPUridine | ATP + Uridine -> ADP + H+ + UMP | cytosol | 2.7.1.213, 2.7.1.48 | k141_68_15 | -
UMPK: UMP kinase | ATP + UMP <-> ADP + UDP | cytosol | 2.7.4.14, 2.7.4.22, 2.7.4.4 | k141_127_29 or k141_68_5 or (k141_127_29 and k141_68_5) | -
URIK2: Uridine kinase (GTP:Uridine) | GTP + Uridine -> GDP + H+ + UMP | cytosol | 2.7.1.48 | k141_68_15 | -
CYTK1: Cytidylate kinase (CMP) | ATP + CMP <-> ADP + CDP | cytosol | 2.7.4.14, 2.7.4.25 | k141_68_5 | -
NDPK3: Nucleoside-diphosphate kinase (ATP:CDP) | ATP + CDP <-> ADP + CTP | cytosol | 2.7.4.6 | k141_127_63 or k141_158_33 | -
NTP5: Nucleoside-triphosphatase (CTP) | CTP + H2O -> CDP + H+ + Phosphate | cytosol | 3.6.1.15, 3.6.1.5 | k141_118_27 or k141_129_4 | -
PYK4: Pyruvate kinase(4) | CDP + H+ + Phosphoenolpyruvate -> CTP + Pyruvate | cytosol | 2.7.1.40 | k141_127_63 | -
RNTR3: Ribonucleoside triphosphate reductase  CTP | CTP + Reduced thioredoxin -> DCTP + H2O + Oxidized thioredoxin | cytosol | 1.17.4.2 | k141_106_3 or k141_129_6 or k141_62_77 or (k141_62_76 and k141_62_77) | -
NDPK7: Nucleoside-diphosphate kinase (ATP:dCDP) | ATP + DCDP <-> ADP + DCTP | cytosol | 2.7.4.6 | k141_158_33 | -
RNTR3c: Ribonucleoside-triphosphate reductase (CTP) (flavodoxin) | CTP + Flavodoxin (reduced) - obsolete -> DCTP + Flavodoxin (oxidized) - obsolete + H2O | cytosol | - | k141_62_77 or (k141_231_25 and k141_62_77) or (k141_62_76 and k141_62_77) or (k141_231_25 and k141_62_76 and k141_62_77) | -
RNDR3: Ribonucleoside-diphosphate reductase (CDP) | CDP + Reduced thioredoxin -> DCDP + H2O + Oxidized thioredoxin | cytosol | 1.17.4.1 | k141_106_4 or k141_129_6 or (k141_106_4 and k141_106_5) or (k141_106_4 and k141_129_6) or (k141_106_4 and k141_39_8) or (k141_106_3 and k141_106_4 and k141_106_5) | -
CYTK2: Cytidylate kinase (dCMP) | ATP + DCMP <-> ADP + DCDP | cytosol | 2.7.4.13, 2.7.4.14, 2.7.4.25 | k141_68_5 | -
RNDR3b: Ribonucleoside-diphosphate reductase (CDP) (glutaredoxin) | CDP + Glutaredoxin (reduced) -> DCDP + Glutaredoxin (oxidized) + H2O | cytosol | - | k141_106_4 or (k141_106_4 and k141_106_5) | -
DADA: Deoxyadenosine deaminase | Deoxyadenosine + H2O + H+ -> Deoxyinosine + Ammonium | cytosol | 3.5.4.4 | k141_177_11 | -
PUNP6: Purine-nucleoside phosphorylase (Deoxyinosine) | Deoxyinosine + Phosphate <-> 2-Deoxy-D-ribose 1-phosphate + Hypoxanthine | cytosol | 2.4.2.1, 2.4.2.4 | - | -
PUNP2: Purine-nucleoside phosphorylase (Deoxyadenosine) | Deoxyadenosine + Phosphate <-> 2-Deoxy-D-ribose 1-phosphate + Adenine | cytosol | 2.4.2.1 | - | -
PUNP4: Purine-nucleoside phosphorylase (Deoxyguanosine) | Deoxyguanosine + Phosphate <-> 2-Deoxy-D-ribose 1-phosphate + Guanine | cytosol | 2.4.2.1, 2.4.2.4 | - | -
GUAD: Guanine deaminase | Guanine + H2O + H+ -> Ammonium + Xanthine | cytosol | 3.5.4.3 | k141_177_11 | -
XPPT: Xanthine phosphoribosyltransferase | 5-Phospho-alpha-D-ribose 1-diphosphate + Xanthine -> Diphosphate + Xanthosine 5'-phosphate | cytosol | 2.4.2.22, 2.4.2.8 | k141_167_42 or k141_23_24 | -
GUAPRT: Guanine phosphoribosyltransferase | Guanine + 5-Phospho-alpha-D-ribose 1-diphosphate -> GMP + Diphosphate | cytosol | 2.4.2.22, 2.4.2.7, 2.4.2.8 | k141_187_16 or k141_23_24 or k141_256_38 | -
GK1: Guanylate kinase (GMP:ATP) | ATP + GMP <-> ADP + GDP | cytosol | 2.7.4.8 | k141_118_35 | -
NTD9: 5'-nucleotidase (GMP) | GMP + H2O -> Guanosine + Phosphate | cytosol | 3.1.3.5 | k141_134_7 | -
ADPT: Adenine phosphoribosyltransferase | Adenine + 5-Phospho-alpha-D-ribose 1-diphosphate -> AMP + Diphosphate | cytosol | 2.4.2.7, 2.4.2.8 | k141_167_7 or k141_187_16 or k141_23_24 or k141_256_38 | -
HXPRT: Hypoxanthine phosphoribosyltransferase (Hypoxanthine) | Hypoxanthine + 5-Phospho-alpha-D-ribose 1-diphosphate -> IMP + Diphosphate | cytosol | 2.4.2.8 | k141_23_24 | -
DADK: Deoxyadenylate kinase | ATP + DAMP <-> ADP + DADP | cytosol | 2.7.4.11, 2.7.4.13, 2.7.4.3 | k141_158_33 | -
NDPK8: Nucleoside-diphosphate kinase (ATP:dADP) | ATP + DADP <-> ADP + DATP | cytosol | 2.7.4.6 | k141_158_33 | -
DATPHs: DATP amine hydrolysis (spontaneous) | DATP + H2O + H+ -> DITP(4-) + Ammonium | cytosol | - | none (spontaneous) | -
NTPP10: Nucleoside triphosphate pyrophosphorylase (ditp) | DITP(4-) + H2O -> DIMP C10H12N4O7P + H+ + Diphosphate | cytosol | 3.6.1.-, 3.6.1.66 | k141_129_4 | -
NTD12: 5'-nucleotidase (dIMP) | DIMP C10H12N4O7P + H2O -> Deoxyinosine + Phosphate | cytosol | - | - | -
DGK1: Deoxyguanylate kinase (dGMP:ATP) | ATP + DGMP <-> ADP + DGDP | cytosol | 2.7.4.12, 2.7.4.13, 2.7.4.8 | k141_118_35 | -
NDPK5: Nucleoside-diphosphate kinase (ATP:dGDP) | ATP + DGDP <-> ADP + DGTP | cytosol | 2.7.4.6 | k141_158_33 | -
DURIK1: Deoxyuridine kinase (ATP:Deoxyuridine) | ATP + Deoxyuridine -> ADP + DUMP + H+ | cytosol | 2.7.1.145, 2.7.1.21 | k141_276_14 | -
TMDS: Thymidylate synthase | DUMP + 5,10-Methylenetetrahydrofolate -> 7,8-Dihydrofolate + DTMP | cytosol | 2.1.1.45 | k141_256_88 | -
DTMPK: DTMP kinase | ATP + DTMP <-> ADP + DTDP | cytosol | 2.7.4.12, 2.7.4.13, 2.7.4.9 | k141_177_6 | -
NDPK4: Nucleoside-diphosphate kinase (ATP:dTDP) | ATP + DTDP <-> ADP + DTTP | cytosol | 2.7.4.6 | k141_158_33 | -
URIDK2r: Uridylate kinase (dUMP) | ATP + DUMP <-> ADP + DUDP | cytosol | 2.7.4.13, 2.7.4.4, 2.7.4.9 | k141_127_29 or k141_177_6 or k141_68_5 | -
NDPK6: Nucleoside-diphosphate kinase (ATP:dUDP) | ATP + DUDP <-> ADP + DUTP | cytosol | 2.7.4.6 | k141_158_33 | -
DUTPDP: DUTP diphosphatase | DUTP + H2O -> DUMP + H+ + Diphosphate | cytosol | 3.6.1.-, 3.6.1.23, 3.6.1.9 | k141_185_17 | -
GTPH1: GTP diphosphohydrolase | GTP + 2 H2O -> GMP + 2 H+ + 2 Phosphate | cytosol | 3.6.1.5 | k141_200_6 | -
GTPHs: GTP amine hydrolysis (spontaneous) | GTP + H2O + H+ -> Ammonium + XTP | cytosol | - | none (spontaneous) | -
NTPP11: Nucleoside triphosphate pyrophosphorylase (xtp) | H2O + XTP -> H+ + Diphosphate + Xanthosine 5'-phosphate | cytosol | 3.6.1.-, 3.6.1.66 | k141_129_4 | -
NDP3: Nucleoside diphosphatase  GDP | GDP + H2O -> GMP + H+ + Phosphate | cytosol | 3.6.1.42, 3.6.1.5, 3.6.1.6 | k141_177_37 | -
NDPK1: Nucleoside-diphosphate kinase (ATP:GDP) | ATP + GDP <-> ADP + GTP | cytosol | 2.7.4.6 | k141_127_63 or k141_158_33 | -
NDPK2: Nucleoside-diphosphate kinase (ATP:UDP) | ATP + UDP <-> ADP + UTP | cytosol | 2.7.4.6 | k141_158_33 | -
RNTR4: Ribonucleoside triphosphate reductase  UTP | Reduced thioredoxin + UTP -> DUTP + H2O + Oxidized thioredoxin | cytosol | 1.17.4.2 | k141_106_3 or k141_129_6 or k141_62_77 or (k141_62_76 and k141_62_77) | -
RNTR4c: Ribonucleoside-triphosphate reductase (UTP) (flavodoxin) | Flavodoxin (reduced) - obsolete + UTP -> DUTP + Flavodoxin (oxidized) - obsolete + H2O | cytosol | - | k141_62_77 or (k141_231_25 and k141_62_77) or (k141_62_76 and k141_62_77) or (k141_231_25 and k141_62_76 and k141_62_77) | -
NNATr: Nicotinate-nucleotide adenylyltransferase | ATP + H+ + Nicotinate D-ribonucleotide <-> Deamino-NAD+ + Diphosphate | cytosol | 2.7.7.1, 2.7.7.18 | k141_215_11 or k141_256_58 | -
NTD4: 5'-nucleotidase (CMP) | CMP + H2O -> Cytidine + Phosphate | cytosol | 3.1.3.5, 3.1.3.91 | k141_134_7 | -
CYTDK1: ATP:cytidine 5'-phosphotransferase | ATP + Cytidine -> ADP + CMP + H+ | cytosol | 2.7.1.213, 2.7.1.48 | k141_68_15 | -
CYTDK2: Cytidine kinase (GTP) | Cytidine + GTP -> CMP + GDP + H+ | cytosol | 2.7.1.213, 2.7.1.48 | k141_68_15 | -
NTD7: 5'-nucleotidase (AMP) | AMP + H2O -> Adenosine + Phosphate | cytosol | 3.1.3.5 | k141_134_7 | -
ADA: Adenosine deaminase | Adenosine + H2O + H+ -> Inosine + Ammonium | cytosol | 3.5.4.4 | k141_177_11 | -
INSH: Inosine hydrolase | H2O + Inosine -> Hypoxanthine + D-Ribose | cytosol | 3.2.2.1, 3.2.2.2, 3.2.2.8 | k141_29_11 or k141_48_11 or k141_68_19 | -
ADNK1: Adenosine kinase | Adenosine + ATP -> ADP + AMP + H+ | cytosol | 2.7.1.20, 2.7.1.74 | k141_158_33 or k141_62_30 | -
NTP3: Nucleoside-triphosphatase (GTP) | GTP + H2O -> GDP + H+ + Phosphate | cytosol | 3.6.1.15, 3.6.1.5, 3.6.5.1, 3.6.5.2, 3.6.5.3, 3.6.5.4, 3.6.5.5, 3.6.5.6 | k141_118_27 or k141_129_4 or k141_256_113 or k141_287_11 or k141_29_7 or (k141_118_56 and k141_129_4 and k141_29_7) | -
PYK2: Pyruvate kinase(2) | H+ + Phosphoenolpyruvate + UDP -> Pyruvate + UTP | cytosol | 2.7.1.40 | k141_127_63 | -
PYK3: Pyruvate kinase(3) | GDP + H+ + Phosphoenolpyruvate -> GTP + Pyruvate | cytosol | 2.7.1.40 | k141_127_63 | -
RNDR1: Ribonucleoside-diphosphate reductase (ADP) | ADP + Reduced thioredoxin -> DADP + H2O + Oxidized thioredoxin | cytosol | 1.17.4.1 | k141_106_4 or k141_106_5 or k141_129_6 or (k141_106_4 and k141_106_5) or (k141_106_4 and k141_129_6) or (k141_106_4 and k141_39_8) or (k141_106_3 and k141_106_4 and k141_106_5) | -
RNDR1b: Ribonucleoside-diphosphate reductase (ADP) (glutaredoxin) | ADP + Glutaredoxin (reduced) -> DADP + Glutaredoxin (oxidized) + H2O | cytosol | - | k141_106_4 or (k141_106_4 and k141_106_5) | -
RNDR2: Ribonucleoside-diphosphate reductase (GDP) | GDP + Reduced thioredoxin -> DGDP + H2O + Oxidized thioredoxin | cytosol | 1.17.4.1 | k141_106_4 or k141_129_6 or (k141_106_4 and k141_106_5) or (k141_106_4 and k141_129_6) or (k141_106_4 and k141_39_8) or (k141_106_3 and k141_106_4 and k141_106_5) | -
RNDR2b: Ribonucleoside-diphosphate reductase (GDP) (glutaredoxin) | GDP + Glutaredoxin (reduced) -> DGDP + Glutaredoxin (oxidized) + H2O | cytosol | - | k141_106_4 or (k141_106_4 and k141_106_5) | -
RNDR4: Ribonucleoside-diphosphate reductase (UDP) | Reduced thioredoxin + UDP -> DUDP + H2O + Oxidized thioredoxin | cytosol | 1.17.4.1 | k141_106_4 or k141_106_5 or k141_129_6 or (k141_106_4 and k141_106_5) or (k141_106_4 and k141_129_6) or (k141_106_4 and k141_39_8) or (k141_106_3 and k141_106_4 and k141_106_5) | -
RNDR4b: Ribonucleoside-diphosphate reductase (UDP) (glutaredoxin) | Glutaredoxin (reduced) + UDP -> DUDP + Glutaredoxin (oxidized) + H2O | cytosol | - | k141_106_4 or (k141_106_4 and k141_106_5) | -
RNTR1: Ribonucleoside triphosphate reductase  ATP | ATP + Reduced thioredoxin -> DATP + H2O + Oxidized thioredoxin | cytosol | 1.17.4.2 | k141_106_3 or k141_129_6 or k141_62_77 or (k141_62_76 and k141_62_77) | -
RNTR1c: Ribonucleoside-triphosphate reductase (ATP) (flavodoxin) | ATP + Flavodoxin (reduced) - obsolete -> DATP + Flavodoxin (oxidized) - obsolete + H2O | cytosol | - | k141_62_77 or (k141_231_25 and k141_62_77) or (k141_62_76 and k141_62_77) or (k141_231_25 and k141_62_76 and k141_62_77) | -
RNTR2: Ribonucleoside triphosphate reductase  GTP | GTP + Reduced thioredoxin -> DGTP + H2O + Oxidized thioredoxin | cytosol | 1.17.4.2 | k141_106_3 or k141_129_6 or k141_62_77 or (k141_62_76 and k141_62_77) | -
RNTR2c: Ribonucleoside-triphosphate reductase (GTP) (flavodoxin) | Flavodoxin (reduced) - obsolete + GTP -> DGTP + Flavodoxin (oxidized) - obsolete + H2O | cytosol | - | k141_62_77 or (k141_231_25 and k141_62_77) or (k141_62_76 and k141_62_77) or (k141_231_25 and k141_62_76 and k141_62_77) | -
TMDK1: Thymidine kinase (ATP:thymidine) | ATP + Thymidine -> ADP + DTMP + H+ | cytosol | 2.7.1.145, 2.7.1.21 | k141_276_14 | -
XTSNH: Xanthosine hydrolase | H2O + Xanthosine -> D-Ribose + Xanthine | cytosol | 3.2.2.1 | k141_29_11 or k141_48_11 | -